GCF_016027455.1 (allons42/eBiota): Aromatic Compounds Degradation, B Ketoadipate pathway
Organism: an organism or community that the file does not name
23 reactions and 24 genes.
The model file names no subsystems; reactions are grouped by the subsystem or pathway that their identifiers have in BiGG, VMH, KEGG or MetaCyc, so a group may be only a fragment of its pathway.

1. 4-Coumarate:Coa Ligase (AMP-Forming), EC 6.2.1.12
   ATP + CoA + Trans 4 Hydroxycinnamate => AMP + Diphosphate + P coumaroyl CoA C30H38N7O18P3S1  (cytosol)
   Genes: WP_006029617.1

2. Enoyl CoA hydratasealdolase
   H2O + P coumaroyl CoA C30H38N7O18P3S1 => Acetyl-CoA + 4-Hydroxybenzaldehyde  (cytosol)
   Genes: WP_006029615.1

3. 4 hydroxybenzoate NADPHoxygen oxidoreductase  3 hydroxylating, EC 1.14.13.33
   4-Hydroxybenzoate + H+ + NADPH + O2 => H2O + NADP+ + 3,4-Dihydroxybenzoate  (cytosol)
   Genes: WP_006028403.1

4. Protocatechuate 3 4 dioxygenase, EC 1.13.11.3
   O2 + 3,4-Dihydroxybenzoate => 2 H+ + Cis,cis-Butadiene-1,2,4-tricarboxylate  (cytosol)
   Genes: WP_006027054.1 and WP_006027055.1

5. MUCCY kt, EC 5.5.1.2
   H+ + Cis,cis-Butadiene-1,2,4-tricarboxylate => 4-Carboxymuconolactone  (cytosol)
   Genes: WP_006028406.1

6. 4CMLCL kt, EC 4.1.1.44
   H+ + 4-Carboxymuconolactone => CO2 + 5-Oxo-4,5-dihydrofuran-2-acetate  (cytosol)
   Genes: WP_006028408.1

7. Mucolactone isomerase, EC 5.3.3.4
   Mucolactone <=> 5-Oxo-4,5-dihydrofuran-2-acetate  (cytosol)
   Genes: WP_015603854.1

8. 3-oxoadipate enol-lactone hydrolase, EC 3.1.1.24
   H2O + 5-Oxo-4,5-dihydrofuran-2-acetate => H+ + 3-Oxoadipate  (cytosol)
   Genes: WP_009914085.1

9. 3-oxoadipate CoA-transferase, EC 2.8.3.6
   Succinyl-CoA + 3-Oxoadipate => 3-Oxoadipyl-CoA + Succinate  (cytosol)
   Genes: WP_006028404.1 and WP_009914082.1

10. Benzoate 1,2-dioxygenase, EC 1.14.12.10
   H+ + NADH + O2 + Benzoate => NAD+ + Cis-1,2-Dihydroxycyclohexa-3,5-diene-1-carboxylate  (cytosol)
   Genes: (WP_006028011.1 and WP_006028029.1) or (WP_006028028.1 and WP_006028029.1) or (WP_006028027.1 and WP_006028028.1 and WP_006028029.1)

11. 1,2-dihydrodihydroxybenzoate dehydrogenase, EC 1.3.1.25
   NAD+ + Cis-1,2-Dihydroxycyclohexa-3,5-diene-1-carboxylate => CO2 + NADH + Catechol  (cytosol)
   Genes: WP_006028030.1

12. Catechol 1,2-dioxygenase;, EC 1.13.11.1
   O2 + Catechol => 2 H+ + Cis,cis-Muconate  (cytosol)
   Genes: WP_006028015.1

13. Muconate cycloisomerase, EC 5.5.1.1
   H+ + Cis,cis-Muconate <=> Mucolactone  (cytosol)
   Genes: WP_006028014.1 or WP_009916522.1

14. Feruloyl coenzyme A synthetase  AMP forming, EC 6.2.1.12
   ATP + CoA + 3,4-Dihydroxy-trans-cinnamate => AMP + Diphosphate + Caffeoyl-CoA  (cytosol)
   Genes: WP_006029617.1

15. Enoyl CoA hydratasealdolase
   H2O + Caffeoyl-CoA => Acetyl-CoA + 3,4-dihydroxybenzaldehyde  (cytosol)
   Genes: WP_006029615.1

16. VNDH 3
   H2O + NAD+ + 3,4-dihydroxybenzaldehyde => 2 H+ + NADH + 3,4-Dihydroxybenzoate  (cytosol)
   Genes: WP_006029616.1

17. Coniferyl alcohol dehydrogenase
   NAD+ + Coniferol => H+ + NADH + Coniferyl aldehyde  (cytosol)

18. Coniferyl aldehyde dehydrogenase, EC 1.2.1.68
   H2O + NAD+ + Coniferyl aldehyde => 2 H+ + NADH + Ferulate  (cytosol)
   Genes: WP_006024160.1

19. Feruloyl coenzyme A synthetase  AMP forming, EC 6.2.1.34
   ATP + CoA + Ferulate => AMP + Diphosphate + Feruloyl-CoA  (cytosol)
   Genes: WP_006029617.1

20. Enoyl coa hydratasealdolase, EC 4.1.2.41
   H2O + Feruloyl-CoA => Acetyl-CoA + Vanillin  (cytosol)
   Genes: WP_006029615.1

21. VanillinNAD oxidoreductase, EC 1.2.1.67
   H2O + NAD+ + Vanillin => 2 H+ + NADH + Vanillate  (cytosol)
   Genes: WP_006029616.1

22. Vanillateoxygen oxidoreductase  demethylating, EC 1.14.13.82
   H+ + NADH + O2 + Vanillate => Formaldehyde + H2O + NAD+ + 3,4-Dihydroxybenzoate  (cytosol)
   Genes: WP_006027426.1 and WP_006028699.1

23. Dehydroshikimate dehydratase, EC 4.2.1.118
   3-Dehydroshikimate => H2O + 3,4-Dihydroxybenzoate  (cytosol)
   Genes: WP_043283194.1